One subsystem of AGORA2 Streptococcus pneumoniae NP127, a genome-scale metabolic model of Streptococcus pneumoniae NP127, version 2.01: 10 reactions and 13 genes.

- Water + Lactose 6-phosphate <=> 6-Phospho-D-galactose + D-glucose in the cytosol. 6-phospho-beta-galactosidase (EC 3.2.1.85), no gene assigned.
- Water + Lactose 6-phosphate <=> 6-Phospho-D-galactose + beta D-glucose in the cytosol. 6-phospho-beta-galactosidase (EC 3.2.1.85), encoded by SPAR145_RS09085 or SPAR145_RS05815.
- 6-Phospho-D-galactose <=> D-Tagatose 6-phosphate in the cytosol. galactose-6-phosphate isomerase (EC 5.3.1.26), encoded by SPAR145_RS09120 or SPAR145_RS09115.
- Water + Lactose => D-Galactose + D-glucose in the cytosol. b-galactosidase (EC 3.2.1.23), encoded by SPAR145_RS06525 or SPAR145_RS03935.
- ATP + D-Galactose => ADP + D-galactopyranose 1-phosphate + proton in the cytosol. Galactokinase (EC 2.7.1.6), encoded by SPAR145_RS12200.
- D-galactopyranose 1-phosphate + proton + UTP <=> Diphosphate + UDP-D-galactose(2-) in the cytosol. Galactose-1-Phosphate Uridylyltransferase (EC 2.7.7.10, 2.7.7.64), encoded by SPAR145_RS12195 or SPAR145_RS12090.
- UDPglucose <=> UDP-D-galactose(2-) in the cytosol. UDPglucose 4-Epimerase (EC 5.1.3.2), encoded by SPAR145_RS12085 or SPAR145_RS12265.
- D-galactopyranose 1-phosphate + UDPglucose <=> D-Glucose 1-phosphate + UDP-D-galactose(2-) in the cytosol. UDPglucose-Hexose-1-Phosphate Uridylyltransferase (EC 2.7.7.12), no gene assigned.
- D-Glucose 1-phosphate + proton + UTP <=> Diphosphate + UDPglucose in the cytosol. UTP-Glucose-1-Phosphate Uridylyltransferase (EC 2.7.7.9), encoded by SPAR145_RS13630.
- D-Tagatose 1,6-biphosphate <=> Dihydroxyacetone phosphate + Glyceraldehyde 3-phosphate in the cytosol. Tagatose-bisphosphate aldolase (EC 4.1.2.40), encoded by SPAR145_RS09105.

Genes: SPAR145_RS09085, SPAR145_RS05815, SPAR145_RS09120, SPAR145_RS09115, SPAR145_RS12200, SPAR145_RS12195, SPAR145_RS12090, SPAR145_RS13630, SPAR145_RS06525, SPAR145_RS03935, SPAR145_RS09105, SPAR145_RS12085, SPAR145_RS12265

Subsystem: Galactose metabolism